Reactions with no subsystem in Carnobacterium maltaromaticum LMA28 (part 2 of 2)
Subsystem of KBase model GCF_000317975.2, a genome-scale metabolic model of Carnobacterium maltaromaticum LMA28. It holds 247 reactions and 204 genes.

- Citrate <=> Isocitrate in the cytosol. citrate hydroxymutase (EC 4.2.1.3), encoded by BN424_RS06375.
- => DNA replication in the cytosol. DNA replication, encoded by BN424_RS00030 and BN424_RS09030 and BN424_RS07120 and BN424_RS15380 and BN424_RS06765 and BN424_RS12540 and BN424_RS12350 and BN424_RS00005 and BN424_RS05315 and BN424_RS07510 and BN424_RS00025 and BN424_RS06855 and BN424_RS07115 and BN424_RS07465 and BN424_RS08215 and BN424_RS15320 and BN424_RS00040 and BN424_RS00010 and BN424_RS03710 and BN424_RS12535 and BN424_RS07515 and BN424_RS07180.
- H2O + gly-asp-L <=> Glycine + L-Aspartate in the cytosol. aminopeptidase (EC 3.4.13.18), encoded by (BN424_RS12100 and BN424_RS03580) or BN424_RS10320.
- H2O + Gly-Phe <=> Glycine + L-Phenylalanine in the cytosol. Gly-Phe aminopeptidase (EC 3.4.11.2), encoded by (BN424_RS12100 and BN424_RS03580) or BN424_RS10320.
- H2O + L-alanylglycine <=> Glycine + L-Alanine in the cytosol. aminopeptidase (EC 3.4.13.18), encoded by (BN424_RS12100 and BN424_RS03580) or BN424_RS10320.
- H2O + Gly-Tyr <=> Glycine + L-Tyrosine in the cytosol. Gly-Try aminopeptidase (EC 3.4.11.2), encoded by (BN424_RS12100 and BN424_RS03580) or BN424_RS10320.
- H2O + Gly-Gln <=> Glycine + L-Glutamine in the cytosol. aminopeptidase (EC 3.4.13.18), encoded by (BN424_RS12100 and BN424_RS03580) or BN424_RS10320.
- H2O + Gly-Cys <=> Glycine + L-Cysteine in the cytosol. Gly-Cys aminopeptidase (EC 3.4.11.2), encoded by (BN424_RS12100 and BN424_RS03580) or BN424_RS10320.
- H2O + gly-glu-L <=> L-Glutamate + Glycine in the cytosol. methionyl aminopeptidase, encoded by (BN424_RS12100 and BN424_RS03580) or BN424_RS10320.
- ATP + L-Glutamate + 10-Formyltetrahydrofolate => ADP + Phosphate + H+ + 10-Formyl-THF-L-glutamate in the cytosol. 10-Formyltetrahydrofolate:L-glutamate ligase (ADP-forming) (EC 6.3.2.12, 6.3.2.17), encoded by BN424_RS05965.
- H2O + ala-L-glu-L <=> L-Glutamate + L-Alanine in the cytosol. methionyl aminopeptidase, encoded by (BN424_RS12100 and BN424_RS03580) or BN424_RS10320.
- 2-Oxoglutarate + 4-Hydroxy-L-glutamate <=> L-Glutamate + 4-Hydroxy-2-oxoglutarate in the cytosol. 4-Hydroxy-L-glutamate:2-oxoglutarate aminotransferase (EC 2.6.1.23), encoded by BN424_RS01425 and BN424_RS07285 and BN424_RS09335.
- H2O + ala-L-Thr-L <=> L-Alanine + L-Threonine in the cytosol. methionyl aminopeptidase, encoded by (BN424_RS12100 and BN424_RS03580) or BN424_RS10320.
- H2O + Ala-Gln <=> L-Alanine + L-Glutamine in the cytosol. aminopeptidase (EC 3.4.13.18), encoded by (BN424_RS12100 and BN424_RS03580) or BN424_RS10320.
- H2O + ala-L-asp-L <=> L-Alanine + L-Aspartate in the cytosol. aminopeptidase (EC 3.4.13.18), encoded by (BN424_RS12100 and BN424_RS03580) or BN424_RS10320.
- H2O + Ala-His <=> L-Alanine + L-Histidine in the cytosol. aminopeptidase (EC 3.4.13.18), encoded by (BN424_RS12100 and BN424_RS03580) or BN424_RS10320.
- H2O + H+ + met-L-ala-L <=> L-Alanine + L-Methionine in the cytosol. methionyl aminopeptidase, encoded by (BN424_RS12100 and BN424_RS03580) or BN424_RS10320.
- H2O + Gly-Met <=> Glycine + L-Methionine in the cytosol. aminopeptidase (EC 3.4.13.18), encoded by (BN424_RS12100 and BN424_RS03580) or BN424_RS10320.
- H2O + Gly-Leu <=> Glycine + L-Leucine in the cytosol. Gly-Leu aminopeptidase (EC 3.4.11.2), encoded by (BN424_RS12100 and BN424_RS03580) or BN424_RS10320.
- H2O + gly-asn-L <=> Glycine + L-Asparagine in the cytosol. methionyl aminopeptidase, encoded by (BN424_RS12100 and BN424_RS03580) or BN424_RS10320.
- S-Adenosyl-homocysteine + H+ + 5-Methyltetrahydropteroyltri-L-glutamate <=> S-Adenosyl-L-methionine + Tetrahydropteroyltri-L-glutamate in the cytosol. Methyltransferase (EC 2.1.1.-), encoded by BN424_RS05060.
- S-Adenosyl-L-methionine + Putrescine => CO2 + 5-Methylthioadenosine + Spermidine in the cytosol. Spermidine synthase, no gene assigned.
- H+ + 5-Methylthioadenosine + L-Homoserine => H2O + S-Adenosyl-L-methionine in the cytosol. S-Adenosyl-L-methionine hydrolase (EC 3.3.1.2), no gene assigned.
- H+ + ALCTT => CO2 + ACTN in the cytosol. 2-Acetolactate carboxy-lyase (EC 4.1.1.5), encoded by BN424_RS05625.
- NAD + TTP <=> NADP + H+ + dTDP in the cytosol. NAD kinase (dTTP) (EC 2.7.1.23), encoded by BN424_RS11470.
- H2O + gly-pro-L => Glycine + L-Proline in the cytosol. methionyl aminopeptidase, encoded by (BN424_RS12100 and BN424_RS03580) or BN424_RS10320.
- ATP + CoA + fa4 => PPi + AMP + fa4coa in the cytosol. FACOAL150(anteiso) (EC 6.2.1.3), encoded by BN424_RS14440 and BN424_RS00840 and BN424_RS17195.
- CO2 + Acetyl-CoA + H+ + Reducedferredoxin <=> CoA + Pyruvate + Oxidizedferredoxin in the cytosol. pyruvate ferredoxin oxidoreductase (EC 1.2.7.1), encoded by BN424_RS14515.
- TPP + ALCTT <=> Pyruvate + 2-Hydroxyethyl-ThPP in the cytosol. 2-Acetolactate pyruvate-lyase (carboxylating) (EC 2.2.1.6), encoded by (BN424_RS17025 and BN424_RS17020) or BN424_RS05620.
- 2-Oxobutyrate + 2-Hydroxyethyl-ThPP <=> TPP + 2-Aceto-2-hydroxybutanoate in the cytosol. (S)-2-Aceto-2-hydroxybutanoate pyruvate-lyase (carboxylating) (EC 2.2.1.6), encoded by BN424_RS17025 and BN424_RS17020.
- ATP + H2CO3 + AIR => ADP + Phosphate + H+ + 5'-Phosphoribosyl-4-carboxy-5-aminoimidazole in the cytosol. NCAIR synthetase and NCAIR mutase, encoded by BN424_RS03975 and BN424_RS03970.
- NADH + H+ + 14-methyl-trans-pentadec-2-enoyl-ACP => NAD + 14-methyl-pentadecanoyl-ACP in the cytosol. 14-methyl-trans-pentadec-2-enoyl-ACP:NAD+ oxidoreductase (A-specific) (EC 1.3.1.0), encoded by BN424_RS11650.
- Acetyl-CoA + Carboxybiotin-carboxyl-carrier protein => Malonyl-CoA + Holo-[carboxylase] in the cytosol. Acetyl-CoA:carbon-dioxide ligase (ADP-forming) (EC 6.4.1.2), encoded by BN424_RS09470 and BN424_RS09475.
- NADH + H+ + 10-methyl-trans-undec-2-enoyl-ACP => NAD + 10-methyl-undecanoyl-ACP in the cytosol. 10-methyl-trans-undec-2-enoyl-ACP:NAD+ oxidoreductase (A-specific) (EC 1.3.1.0), encoded by BN424_RS11650.
- Malonyl-acyl-carrierprotein- + 10-methyl-undecanoyl-ACP => CO2 + ACP + 12-methyl-3-oxo-tridecanoyl-ACP in the cytosol. 10-methyl-undecanoyl-ACP:malonyl-[acyl-carrier-protein] C-acyltransferase (decarboxylating) (EC 2.3.1.0), encoded by BN424_RS09495 and BN424_RS09520.
- NADPH + H+ + 12-methyl-3-oxo-tridecanoyl-ACP <=> NADP + 12-methyl-3-hydroxy-tridecanoyl-ACP in the cytosol. 12-methyl-3-oxo-tridecanoyl-ACP:NADP+ oxidoreductase (EC 1.1.1.0), encoded by BN424_RS09500 and BN424_RS11180 and BN424_RS09880 and BN424_RS00860.
- NADH + H+ + 6-methyl-trans-hept-2-enoyl-ACP => NAD + 6-methyl-heptanoyl-ACP in the cytosol. 6-methyl-trans-hept-2-enoyl-ACP:NAD+ oxidoreductase (A-specific) (EC 1.3.1.0), encoded by BN424_RS11650.
- Malonyl-acyl-carrierprotein- + 6-methyl-heptanoyl-ACP => CO2 + ACP + 8-methyl-3-oxo-nonanoyl-ACP in the cytosol. 6-methyl-heptanoyl-ACP:malonyl-[acyl-carrier-protein] C-acyltransferase (decarboxylating) (EC 2.3.1.0), encoded by BN424_RS09495 and BN424_RS09520.
- NADPH + H+ + 8-methyl-3-oxo-nonanoyl-ACP <=> NADP + 8-methyl-3-hydroxy-nonanoyl-ACP in the cytosol. 8-methyl-3-oxo-nonanoyl-ACP:NADP+ oxidoreductase (EC 1.1.1.0), encoded by BN424_RS09500 and BN424_RS09880 and BN424_RS00860 and BN424_RS11180.
- H+ + dATP + GMP <=> GDP + dADP in the cytosol. guanylate kinase (GMP:dATP), encoded by BN424_RS06750.
- H2O + Brachiose => 2 D-Glucose in the cytosol. Isomaltose 6-alpha-D-glucanohydrolase (EC 3.2.1.10), encoded by BN424_RS11945.
- H2O + alpha-Methyl-D-glucoside <=> D-Glucose + Methanol in the cytosol. beta-glucosidase (methyl-alpha-D-glucoside) (EC 3.2.1.21), encoded by BN424_RS04610 and BN424_RS14185 and BN424_RS04080 and BN424_RS04615 and BN424_RS02810 and BN424_RS00685 and BN424_RS15920 and BN424_RS01910 and BN424_RS09800 and BN424_RS15880 and BN424_RS03305.
- H2O + beta-Methylglucoside <=> D-Glucose + Methanol in the cytosol. beta-glucosidase (EC 3.2.1.21), encoded by BN424_RS04610 and BN424_RS14185 and BN424_RS04080 and BN424_RS04615 and BN424_RS02810 and BN424_RS00685 and BN424_RS15920 and BN424_RS01910 and BN424_RS09800 and BN424_RS15880 and BN424_RS03305.
- => RNA transcription in the cytosol. RNA transcription, encoded by BN424_RS09015 and BN424_RS16245 and BN424_RS16070 and BN424_RS16250 and BN424_RS00310 and BN424_RS08210 and BN424_RS00315 and BN424_RS06895 and BN424_RS05110 and BN424_RS07210 and BN424_RS09435 and BN424_RS06850 and BN424_RS17255.
- H2O + Ala-Leu => L-Alanine + L-Leucine in the cytosol. aminopeptidase (EC 3.4.13.18), encoded by (BN424_RS12100 and BN424_RS03580) or BN424_RS10320.
- 24 CDPglycerol + Diglucosyl-1,2 diisotetradecanoylglycerol <=> 24 CMP + 24 H+ + Isotetradecanoyllipoteichoic acid (n=24), linked, unsubstituted in the cytosol. isotetradecanoyl-lipoteichoic acid synthesis (n=24), linked, unsubstituted (EC 2.7.8.12), encoded by BN424_RS03525.
- 24 ATP + 24 D-Alanine + Isotetradecanoyllipoteichoic acid (n=24), linked, unsubstituted => 24 PPi + 24 AMP + 48 H+ + Isotetradecanoyllipoteichoic acid (n=24), linked, D-alanine substituted in the cytosol. isotetradecanoyl-lipoteichoic acid synthesis (n=24), unlinked, D-alanine substituted, encoded by BN424_RS10535.
- 24 UDP-glucose + Isotetradecanoyllipoteichoic acid (n=24), linked, unsubstituted <=> 24 UDP + Isotetradecanoyllipoteichoic acid (n=24), linked, glucose substituted in the cytosol. isotetradecanoyl-lipoteichoic acid synthesis (n=24), linked, glucose substituted (EC 2.4.1.52), encoded by BN424_RS00090.
- 24 UDP-N-acetylglucosamine + Isotetradecanoyllipoteichoic acid (n=24), linked, unsubstituted <=> 24 UDP + Isotetradecanoyllipoteichoic acid (n=24), linked, N-acetyl-D-glucosamine in the cytosol. isotetradecanoyl-lipoteichoic acid synthesis (n=24), linked, N-acetylglucosamine substituted (EC 2.7.8.-), encoded by BN424_RS12875.
- ATP + CoA + fa12 => PPi + AMP + fa12coa in the cytosol. FACOAL170(anteiso) (EC 6.2.1.3), encoded by BN424_RS14440 and BN424_RS00840 and BN424_RS17195.
- => Protein biosynthesis in the cytosol. Protein biosynthesis, encoded by BN424_RS12515 and BN424_RS07290 and BN424_RS17260 and BN424_RS02620 and BN424_RS00045 and BN424_RS12525 and BN424_RS16105 and BN424_RS16205 and BN424_RS09645 and BN424_RS05335 and BN424_RS06040 and BN424_RS05960 and BN424_RS16170 and BN424_RS16325 and BN424_RS08330 and BN424_RS16155 and BN424_RS16080 and BN424_RS00035 and BN424_RS16200 and BN424_RS16125 and BN424_RS06030 and BN424_RS01030 and BN424_RS16085 and BN424_RS16425 and BN424_RS16110 and BN424_RS16130 and BN424_RS08295 and BN424_RS10615 and BN424_RS16020 and BN424_RS08225 and BN424_RS16330 and BN424_RS08415 and BN424_RS16065 and BN424_RS16195 and BN424_RS16150 and BN424_RS11255 and BN424_RS06900 and BN424_RS04990 and BN424_RS05495 and BN424_RS08230 and BN424_RS16320 and BN424_RS16140 and BN424_RS16175 and BN424_RS05145 and BN424_RS16230 and BN424_RS06775 and BN424_RS06530 and BN424_RS02165 and BN424_RS09080 and BN424_RS08335 and BN424_RS06810 and BN424_RS16190 and BN424_RS16160 and BN424_RS08410 and BN424_RS10620 and BN424_RS16115 and BN424_RS16145 and BN424_RS15135 and BN424_RS02625 and BN424_RS12520 and BN424_RS16135 and BN424_RS06880 and BN424_RS16165 and BN424_RS13395 and BN424_RS16185 and BN424_RS16235 and BN424_RS05320 and BN424_RS16180 and BN424_RS05910 and BN424_RS16025 and BN424_RS16075 and BN424_RS16435 and BN424_RS16120 and BN424_RS05340 and BN424_RS06470 and BN424_RS00055 and BN424_RS06195 and BN424_RS02195.
- NADH + H2O2 + H+ => 2 H2O + NAD in the cytosol. NADH:hydrogen-peroxide oxidoreductase (EC 1.11.1.1), encoded by BN424_RS14600 and BN424_RS00230.
- 5 H2O + Dextrin => 6 D-Glucose in the cytosol. Maltodextrin glucosidase (dextrin), encoded by BN424_RS11945.
- ATP + D-Fructose <=> ADP + H+ + D-fructose-6-phosphate in the cytosol. ATP:D-fructose 6-phosphotransferase (EC 2.7.1.1, 2.7.1.4), encoded by BN424_RS16855 and BN424_RS04750.
- D-mannose-6-phosphate <=> D-fructose-6-phosphate in the cytosol. D-mannose-6-phosphate aldose-ketose-isomerase (EC 5.3.1.8), encoded by BN424_RS03595.
- D-glucose-6-phosphate <=> D-fructose-6-phosphate in the cytosol. D-glucose-6-phosphate aldose-ketose-isomerase (EC 5.3.1.9), encoded by BN424_RS04770.
- 45 UDPglucuronate + 45 UDP-N-acetyl-D-galactosamine <=> 45 UDP + 45 UMP + teichuronic acid (GlcA + GalNac, 45 repeating unit) in the cytosol. teichuronic acid (n=45), unlinked, GalNAc-GlcA repeated, encoded by BN424_RS14425 and BN424_RS14435.
- ALCTT <=> 2-Oxo-3-hydroxyisovalerate in the cytosol. 2-Acetolactate methylmutase (EC 5.4.99.3), encoded by BN424_RS17015.
- hexadecanoyl-acp + Malonyl-acyl-carrierprotein- => CO2 + ACP + 3-Oxooctodecanoyl-ACP in the cytosol. 3-Oxooctodecanoyl-ACP:malonyl-[acyl-carrier-protein] C-acyltransferase (decarboxylating) (EC 2.3.1.0), encoded by BN424_RS09495 and BN424_RS09520.
- NADPH + H+ + 3-Oxooctodecanoyl-ACP <=> NADP + 3-Hydroxyoctodecanoyl-ACP in the cytosol. 3-Hydroxyoctodecanoyl-ACP:NADP+ oxidoreductase (EC 1.1.1.0), encoded by BN424_RS09500 and BN424_RS11180 and BN424_RS09880 and BN424_RS00860.
- H2O + 5-Hydroxyisourate => CO2 + H+ + (R)-Allantoin in the cytosol. rxn04132, no gene assigned.
- 24 CDPglycerol + Diglucosyl-1,2 dianteisopentadecanoylglycerol <=> 24 CMP + 24 H+ + Anteisopentadecanoyllipoteichoic acid (n=24), linked, unsubstituted in the cytosol. anteisopentadecanoyl-lipoteichoic acid synthesis (n=24), linked, unsubstituted (EC 2.7.8.12), encoded by BN424_RS03525.
- 24 UDP-N-acetylglucosamine + Anteisopentadecanoyllipoteichoic acid (n=24), linked, unsubstituted <=> 24 UDP + Anteisopentadecanoyllipoteichoic acid (n=24), linked, N-acetyl-D-glucosamine in the cytosol. anteisopentadecanoyl-lipoteichoic acid synthesis (n=24), linked, N-acetylglucosamine substituted (EC 2.7.8.-), encoded by BN424_RS12875.
- 24 UDP-glucose + Anteisopentadecanoyllipoteichoic acid (n=24), linked, unsubstituted <=> 24 UDP + Anteisopentadecanoyllipoteichoic acid (n=24), linked, glucose substituted in the cytosol. anteisopentadecanoyl-lipoteichoic acid synthesis (n=24), linked, glucose substituted (EC 2.4.1.52), encoded by BN424_RS00090.
- 24 ATP + 24 D-Alanine + Anteisopentadecanoyllipoteichoic acid (n=24), linked, unsubstituted => 24 PPi + 24 AMP + 47 H+ + Anteisopentadecanoyllipoteichoic acid (n=24), linked, D-alanine substituted in the cytosol. anteisopentadecanoyl-lipoteichoic acid synthesis (n=24), unlinked, D-alanine substituted, encoded by BN424_RS10535.
- ATP + DKH <=> ADP + H+ + DKHP in the cytosol. ATP:5-dehydro-2-deoxy-D-gluconate 6-phosphotransferase, encoded by BN424_RS10865.
- ATP + CoA + fa1 => PPi + AMP + fa1coa in the cytosol. FACOAL140(ISO) (EC 6.2.1.3), encoded by BN424_RS14440 and BN424_RS00840 and BN424_RS17195.
- NADH + H+ + 4-methyl-trans-pent-2-enoyl-ACP => NAD + 4-methyl-pentanoyl-ACP in the cytosol. 4-methyl-trans-pent-2-enoyl-ACP:NAD+ oxidoreductase (A-specific) (EC 1.3.1.0), encoded by BN424_RS11650.
- Malonyl-acyl-carrierprotein- + 4-methyl-pentanoyl-ACP => CO2 + ACP + 6-methyl-3-oxo-heptanoyl-ACP in the cytosol. 4-methyl-pentanoyl-ACP:malonyl-[acyl-carrier-protein] C-acyltransferase (decarboxylating) (EC 2.3.1.0), encoded by BN424_RS09495 and BN424_RS09520.
- NADPH + H+ + 6-methyl-3-oxo-heptanoyl-ACP <=> NADP + 6-methyl-3-hydroxy-heptanoyl-ACP in the cytosol. 6-methyl-3-oxo-heptanoyl-ACP:NADP+ oxidoreductase (EC 1.1.1.0), encoded by BN424_RS09500 and BN424_RS09880 and BN424_RS00860 and BN424_RS11180.
- NADH + H+ + 12-methyl-trans-tridec-2-enoyl-ACP => NAD + 12-methyl-tridecanoyl-ACP in the cytosol. 12-methyl-trans-tridec-2-enoyl-ACP:NAD+ oxidoreductase (A-specific) (EC 1.3.1.0), encoded by BN424_RS11650.
- Malonyl-acyl-carrierprotein- + 12-methyl-tridecanoyl-ACP => CO2 + ACP + 14-methyl-3-oxo-pentadecanoyl-ACP in the cytosol. 12-methyl-tridecanoyl-ACP:malonyl-[acyl-carrier-protein] C-acyltransferase (decarboxylating) (EC 2.3.1.0), encoded by BN424_RS09495 and BN424_RS09520.
- NADPH + H+ + 14-methyl-3-oxo-pentadecanoyl-ACP <=> NADP + 14-methyl-3-hydroxy-pentadecanoyl-ACP in the cytosol. 14-methyl-3-oxo-pentadecanoyl-ACP:NADP+ oxidoreductase (EC 1.1.1.0), encoded by BN424_RS11180 and BN424_RS09500 and BN424_RS09880 and BN424_RS00860.
- H+ + Glycerol-3-phosphate + Palmitoyl-CoA => CoA + 1-hexadecanoyl-sn-glycerol 3-phosphate in the cytosol. glycerol-3-phosphate: acyl-coa acyltransferase (16:0) (EC 2.3.1.15), encoded by BN424_RS03070 and BN424_RS07505 and BN424_RS06840.
- Palmitoyl-CoA + 1-hexadecanoyl-sn-glycerol 3-phosphate => CoA + 1,2-dihexadecanoyl-sn-glycerol 3-phosphate in the cytosol. palmitoyl-1-acylglycerol-3-phosphate O-acyltransferase (EC 2.3.1.51), encoded by BN424_RS09130.
- ATP + CoA + fa11 => PPi + AMP + fa11coa in the cytosol. FACOAL170(ISO) (EC 6.2.1.3), encoded by BN424_RS14440 and BN424_RS00840 and BN424_RS17195.
- 24 CDPglycerol + Diglucosyl-1,2 diisopentadecanoylglycerol <=> 24 CMP + 24 H+ + Isopentadecanoyllipoteichoic acid (n=24), linked, unsubstituted in the cytosol. isopentadecanoyl-lipoteichoic acid synthesis (n=24), linked, unsubstituted (EC 2.7.8.12), encoded by BN424_RS03525.
- 24 UDP-glucose + Isopentadecanoyllipoteichoic acid (n=24), linked, unsubstituted <=> 24 UDP + Isopentadecanoyllipoteichoic acid (n=24), linked, glucose substituted in the cytosol. isopentadecanoyl-lipoteichoic acid synthesis (n=24), linked, glucose substituted (EC 2.4.1.52), encoded by BN424_RS00090.
- 24 ATP + 24 D-Alanine + Isopentadecanoyllipoteichoic acid (n=24), linked, unsubstituted => 24 PPi + 24 AMP + 48 H+ + Isopentadecanoyllipoteichoic acid (n=24), linked, D-alanine substituted in the cytosol. isopentadecanoyl-lipoteichoic acid synthesis (n=24), unlinked, D-alanine substituted, encoded by BN424_RS10535.
- 24 UDP-N-acetylglucosamine + Isopentadecanoyllipoteichoic acid (n=24), linked, unsubstituted <=> 24 UDP + Isopentadecanoyllipoteichoic acid (n=24), linked, N-acetyl-D-glucosamine in the cytosol. isopentadecanoyl-lipoteichoic acid synthesis (n=24), linked, N-acetylglucosamine substituted (EC 2.7.8.-), encoded by BN424_RS12875.
- ATP + CoA + fa3 => PPi + AMP + fa3coa in the cytosol. FACOAL150(ISO) (EC 6.2.1.3), encoded by BN424_RS14440 and BN424_RS00840 and BN424_RS17195.
- NAD + Dihydrolipoamide <=> NADH + H+ + Lipoamide in the cytosol. Dihydrolipoamide:NAD+ oxidoreductase (EC 1.8.1.4), encoded by BN424_RS06355.
- H2O + cellobiose 6-phoshate => D-Glucose + D-glucose-6-phosphate in the cytosol. 6-phospho-beta-D-glucosyl-(1->4)-D-glucose 6-phosphoglucohydrolase (EC 3.2.1.86), encoded by BN424_RS01110 and BN424_RS00930 and BN424_RS14750 and BN424_RS02810 and BN424_RS15290 and BN424_RS11680 and BN424_RS02460 and BN424_RS04290 and BN424_RS14280 and BN424_RS15285 and BN424_RS10735 and BN424_RS04525 and BN424_RS03305 and BN424_RS16560 and BN424_RS00640.
- NADH + H+ + 8-methyl-trans-non-2-enoyl-ACP => NAD + 8-methyl-nonanoyl-ACP in the cytosol. 8-methyl-trans-non-2-enoyl-ACP:NAD+ oxidoreductase (A-specific) (EC 1.3.1.0), encoded by BN424_RS11650.
- Malonyl-acyl-carrierprotein- + 8-methyl-nonanoyl-ACP => CO2 + ACP + 10-methyl-3-oxo-undecanoyl-ACP in the cytosol. 8-methyl-nonanoyl-ACP:malonyl-[acyl-carrier-protein] C-acyltransferase (decarboxylating) (EC 2.3.1.0), encoded by BN424_RS09495 and BN424_RS09520.
- NADPH + H+ + 10-methyl-3-oxo-undecanoyl-ACP <=> NADP + 10-methyl-3-hydroxy-undecanoyl-ACP in the cytosol. 10-methyl-3-oxo-undecanoyl-ACP:NADP+ oxidoreductase (EC 1.1.1.0), encoded by BN424_RS09500 and BN424_RS09880 and BN424_RS00860 and BN424_RS11180.
- 24 CDPglycerol + Diglucosyl-1,2 dimyristoylglycerol <=> 24 CMP + 24 H+ + Myristoyllipoteichoic acid (n=24), linked, unsubstituted in the cytosol. myristoyl-lipoteichoic acid synthesis (n=24), linked, unsubstituted (EC 2.7.8.12), encoded by BN424_RS03525.
- 24 ATP + 24 D-Alanine + Myristoyllipoteichoic acid (n=24), linked, unsubstituted => 24 PPi + 24 AMP + 50 H+ + Myristoyllipoteichoic acid (n=24), linked, D-alanine substituted in the cytosol. myristoyl-lipoteichoic acid synthesis (n=24), unlinked, D-alanine substituted, encoded by BN424_RS10535.
- 24 UDP-glucose + Myristoyllipoteichoic acid (n=24), linked, unsubstituted <=> 24 UDP + Myristoyllipoteichoic acid (n=24), linked, glucose substituted in the cytosol. myristoyl-lipoteichoic acid synthesis (n=24), linked, glucose substituted (EC 2.4.1.52), encoded by BN424_RS00090.
- 24 UDP-N-acetylglucosamine + Myristoyllipoteichoic acid (n=24), linked, unsubstituted <=> 24 UDP + Myristoyllipoteichoic acid (n=24), linked, N-acetyl-D-glucosamine in the cytosol. myristoyl-lipoteichoic acid synthesis (n=24), linked, N-acetylglucosamine substituted (EC 2.7.8.-), encoded by BN424_RS12875.
- 45 CDPglycerol + N-Acetyl-beta-D-mannosaminyl-1,4-N-acetyl-D- glucosaminyldiphosphoundecaprenol <=> 45 CMP + 45 H+ + Prenol-45n teichoic acid in the cytosol. CDP-glycerol:poly(glycerophosphate) glycerophosphotransferase (EC 2.7.8.12), encoded by BN424_RS03525.
- 45 UDP-glucose + Prenol-45n teichoic acid <=> 45 UDP + Prenol-45n teichoic acid-glucose substituted in the cytosol. Poly(glycerol-phosphate) alpha-glucosyltransferase (EC 2.4.1.52), encoded by BN424_RS00090.
- 45 ATP + 45 D-Alanine + Prenol-45n teichoic acid => 45 PPi + 45 AMP + 90 H+ + Prenol-45n teichoic acid-alanine substituted in the cytosol. D-alanine-poly(phosphoribitol) ligase (EC 6.1.1.13), encoded by BN424_RS10535 and BN424_RS10550 and BN424_RS10545 and BN424_RS10540.
- H2O + 5-Hydroxyisourate => CO2 + H+ + Allantoin in the cytosol. rxn04133, no gene assigned.
- H2O + Allantoin <=> Allantoate in the cytosol. Allantoin amidohydrolase (EC 3.5.2.5), encoded by BN424_RS00940.
- 24 CDPglycerol + Diglucosyl-1,2 dipalmitoylglycerol <=> 24 CMP + 24 H+ + Palmitoyllipoteichoic acid (n=24), linked, unsubstituted in the cytosol. palmitoyl-lipoteichoic acid synthesis (n=24), linked, unsubstituted (EC 2.7.8.12), encoded by BN424_RS03525.
- 24 UDP-glucose + Palmitoyllipoteichoic acid (n=24), linked, unsubstituted <=> 24 UDP + Palmitoyllipoteichoic acid (n=24), linked, glucose substituted in the cytosol. palmitoyl-lipoteichoic acid synthesis (n=24), linked, glucose substituted (EC 2.4.1.52), encoded by BN424_RS00090.
- 24 UDP-N-acetylglucosamine + Palmitoyllipoteichoic acid (n=24), linked, unsubstituted <=> 24 UDP + Palmitoyllipoteichoic acid (n=24), linked, N-acetyl-D-glucosamine in the cytosol. palmitoyl-lipoteichoic acid synthesis (n=24), linked, N-acetylglucosamine substituted (EC 2.7.8.-), encoded by BN424_RS12875.
- 24 ATP + 24 D-Alanine + Palmitoyllipoteichoic acid (n=24), linked, unsubstituted => 24 PPi + 24 AMP + 48 H+ + Palmitoyllipoteichoic acid (n=24), linked, D-alanine substituted in the cytosol. palmitoyl-lipoteichoic acid synthesis (n=24), unlinked, D-alanine substituted, encoded by BN424_RS10535.
- H2O + Cystathionine => NH3 + Pyruvate + Homocysteine in the cytosol. Cystathionine L-homocysteine-lyase (deaminating) (EC 4.4.1.8), encoded by BN424_RS04755.
- NADH + H+ + trans-Octodec-2-enoyl-ACP => NAD + Octodecanoyl-ACP in the cytosol. trans-Octodec-2-enoyl-ACP:NAD+ oxidoreductase (A-specific) (EC 1.3.1.0), encoded by BN424_RS11650.
- H2O + Adenosine 3-5-bisphosphate => Phosphate + AMP in the cytosol. Adenosine 3',5'-bisphosphate 3'-phosphohydrolase (EC 3.1.3.7), no gene assigned.
- Isopentenyldiphosphate + all-trans-Heptaprenyl diphosphate => PPi + H+ + Farnesylfarnesylgeraniol in the cytosol. rxn12008 (EC 2.5.1.-), no gene assigned.
- 2 Hydantoin-propionate => O2 + 2 H+ + 2 4-Imidazolone-5-propanoate in the cytosol. rxn00050 (EC 1.14.13.-), no gene assigned.
- O2 + 2 2-Octaprenylphenol => 2 2-Octaprenyl-6-hydroxyphenol in the cytosol. 2-octaprenylphenol hydroxylase, no gene assigned.
- UDP-glucose + 1,2-Diisoheptadecanoyl-sn-glycerol => UDP + Monoglucosyl-1,2 diisoheptadecanoylglycerol in the cytosol. isoheptadecanoyl-UDP-glucosyltransferase (monoglucosyl), no gene assigned.
- UDP-glucose + Monoglucosyl-1,2 diisoheptadecanoylglycerol => UDP + Diglucosyl-1,2 diisoheptadecanoylglycerol in the cytosol. isoheptadecanoyl-UDP-glucosyltransferase (diglucosyl), no gene assigned.
- 24 CDPglycerol + Diglucosyl-1,2 diisoheptadecanoylglycerol <=> 24 CMP + 24 H+ + Isoheptadecanoyllipoteichoic acid (n=24), linked, unsubstituted in the cytosol. isoheptadecanoyl-lipoteichoic acid synthesis (n=24), linked, unsubstituted (EC 2.7.8.12), encoded by BN424_RS03525.
- 24 UDP-N-acetylglucosamine + Isoheptadecanoyllipoteichoic acid (n=24), linked, unsubstituted <=> 24 UDP + Isoheptadecanoyllipoteichoic acid (n=24), linked, N-acetyl-D-glucosamine in the cytosol. isoheptadecanoyl-lipoteichoic acid synthesis (n=24), linked, N-acetylglucosamine substituted (EC 2.7.8.-), encoded by BN424_RS12875.
- 24 UDP-glucose + Isoheptadecanoyllipoteichoic acid (n=24), linked, unsubstituted <=> 24 UDP + Isoheptadecanoyllipoteichoic acid (n=24), linked, glucose substituted in the cytosol. isoheptadecanoyl-lipoteichoic acid synthesis (n=24), linked, glucose substituted (EC 2.4.1.52), encoded by BN424_RS00090.
- 24 ATP + 24 D-Alanine + Isoheptadecanoyllipoteichoic acid (n=24), linked, unsubstituted => 24 PPi + 24 AMP + 48 H+ + Isoheptadecanoyllipoteichoic acid (n=24), linked, D-alanine substituted in the cytosol. isoheptadecanoyl-lipoteichoic acid synthesis (n=24), unlinked, D-alanine substituted, encoded by BN424_RS10535.
- NH3 + H2O2 + Glycolaldehyde => H2O + O2 + Aminoethanol in the cytosol. Ethanolamine:oxygen oxidoreductase (deaminating) (EC 1.4.3.8), no gene assigned.
- UDP-glucose + 1,2-Diacyl-sn-glycerol dioctadecanoyl => UDP + Monoglucosyl-1,2 distearoylglycerol in the cytosol. stearoyl-UDP-glucosyltransferase (monoglucosyl), no gene assigned.
- UDP-glucose + Monoglucosyl-1,2 distearoylglycerol => UDP + Diglucosyl-1,2 distearoylglycerol in the cytosol. stearoyl-UDP-glucosyltransferase (diglucosyl), no gene assigned.
- 24 CDPglycerol + Diglucosyl-1,2 distearoylglycerol <=> 24 CMP + 24 H+ + Stearoyllipoteichoic acid (n=24), linked, unsubstituted in the cytosol. stearoyl-lipoteichoic acid synthesis (n=24), linked, unsubstituted (EC 2.7.8.12), encoded by BN424_RS03525.
- 24 UDP-N-acetylglucosamine + Stearoyllipoteichoic acid (n=24), linked, unsubstituted <=> 24 UDP + Stearoyllipoteichoic acid (n=24), linked, N-acetyl-D-glucosamine in the cytosol. stearoyl-lipoteichoic acid synthesis (n=24), linked, N-acetylglucosamine substituted (EC 2.7.8.-), encoded by BN424_RS12875.
- 24 UDP-glucose + Stearoyllipoteichoic acid (n=24), linked, unsubstituted <=> 24 UDP + Stearoyllipoteichoic acid (n=24), linked, glucose substituted in the cytosol. stearoyl-lipoteichoic acid synthesis (n=24), linked, glucose substituted (EC 2.4.1.52), encoded by BN424_RS00090.
- 24 ATP + 24 D-Alanine + Stearoyllipoteichoic acid (n=24), linked, unsubstituted => 24 PPi + 24 AMP + 48 H+ + Stearoyllipoteichoic acid (n=24), linked, D-alanine substituted in the cytosol. stearoyl-lipoteichoic acid synthesis (n=24), unlinked, D-alanine substituted, encoded by BN424_RS10535.
- UDP-glucose + 1,2-Dianteisoheptadecanoyl-sn-glycerol => UDP + Monoglucosyl-1,2 dianteisoheptadecanoylglycerol in the cytosol. anteisoheptadecanoyl-UDP-glucosyltransferase (monoglucosyl), no gene assigned.
- UDP-glucose + Monoglucosyl-1,2 dianteisoheptadecanoylglycerol => UDP + Diglucosyl-1,2 dianteisoheptadecanoylglycerol in the cytosol. anteisoheptadecanoyl-UDP-glucosyltransferase (diglucosyl), no gene assigned.
- 24 CDPglycerol + Diglucosyl-1,2 dianteisoheptadecanoylglycerol <=> 24 CMP + 24 H+ + Anteisoheptadecanoyllipoteichoic acid (n=24), linked, unsubstituted in the cytosol. anteisoheptadecanoyl-lipoteichoic acid synthesis (n=24), linked, unsubstituted (EC 2.7.8.12), encoded by BN424_RS03525.
- 24 UDP-N-acetylglucosamine + Anteisoheptadecanoyllipoteichoic acid (n=24), linked, unsubstituted <=> 24 UDP + Anteisoheptadecanoyllipoteichoic acid (n=24), linked, N-acetyl-D-glucosamine in the cytosol. anteisoheptadecanoyl-lipoteichoic acid synthesis (n=24), linked, N-acetylglucosamine substituted (EC 2.7.8.-), encoded by BN424_RS12875.
- 24 UDP-glucose + Anteisoheptadecanoyllipoteichoic acid (n=24), linked, unsubstituted <=> 24 UDP + Anteisoheptadecanoyllipoteichoic acid (n=24), linked, glucose substituted in the cytosol. anteisoheptadecanoyl-lipoteichoic acid synthesis (n=24), linked, glucose substituted (EC 2.4.1.52), encoded by BN424_RS00090.
- 24 ATP + 24 D-Alanine + Anteisoheptadecanoyllipoteichoic acid (n=24), linked, unsubstituted => 24 PPi + 24 AMP + 48 H+ + Anteisoheptadecanoyllipoteichoic acid (n=24), linked, D-alanine substituted in the cytosol. anteisoheptadecanoyl-lipoteichoic acid synthesis (n=24), unlinked, D-alanine substituted, encoded by BN424_RS10535.
- O2 + 2-Octaprenyl-6-methoxyphenol => H2O + 2-Octaprenyl-6-methoxy-1,4-benzoquinone in the cytosol. 2-octaprenyl-6-methoxyphenol hydroxylase, no gene assigned.
- H2O + 30 UDP-glucose + 30 UDP-N-acetyl-D-galactosamine => 30 UDP + 30 H+ + 30 UMP + tcam in the cytosol. TECA4S, no gene assigned.
- H2O + trdox + Peptide-L-methionine <=> trdrd + Peptide-L-methionine (R)-S-oxide in the cytosol. peptide-methionine:thioredoxin-disulfide S-oxidoreductase (EC 1.8.4.12), encoded by BN424_RS09805.
- H2O2 + trdrd => 2 H2O + trdox in the cytosol. hydrogen peroxide reductase (thioredoxin) (EC 1.11.1.-), encoded by BN424_RS10580 and BN424_RS11530.